Pathway: Metabolic pathways - Burkholderia humptydooensis 2002721687 (part 9 of 10)
KEGG pathway bul01100
Organism: Burkholderia humptydooensis 2002721687 (Prokaryotes > Bacteria > Betaproteobacteria > Burkholderia)
The steps and any description are KEGG's general ones. This genome's genes are matched to them by orthology.

[Further reactions]
- Formate <=> CO2. Formate + NAD+ <=> H+ + CO2 + NADH (R00519, EC 1.17.1.9). Catalysed by formate dehydrogenase major subunit: BW21_1174, fdnG (BW21_3701), BW21_3702; formate dehydrogenase iron-sulfur subunit: BW21_1175, fdxH (BW21_3700); formate dehydrogenase subunit delta: BW21_1173; formate dehydrogenase subunit gamma: BW21_1176, BW21_3699.
- Formate <=> Oxalate. Oxalate <=> Formate + CO2 (R00522, EC 4.1.1.2). Catalysed by oxalate decarboxylase: BW21_5472.
- L-Citrulline <=> L-Arginine. L-Arginine + H2O <=> L-Citrulline + Ammonia (R00552, EC 3.5.3.6). Catalysed by arginine deiminase: arcA (BW21_2082).
- 4-Guanidinobutanamide <=> 4-Guanidinobutanoate. 4-Guanidinobutanamide + H2O <=> 4-Guanidinobutanoate + Ammonia (R03180, EC 3.5.1.4). Catalysed by amidase: BW21_2793, BW21_352, BW21_3677, BW21_5417, BW21_5423.
- 4-Guanidinobutanoate <=> 4-Aminobutanoate. 4-Guanidinobutanoate + H2O <=> 4-Aminobutanoate + Urea (R01990, EC 3.5.3.7). Catalysed by guanidinobutyrase: speB (BW21_6078).
- D-Arginine <=> 5-Guanidino-2-oxopentanoate. D-Arginine + 2-Oxo acid <=> 5-Guanidino-2-oxopentanoate + D-Amino acid (R02924, EC 2.6.1.21). Catalysed by D-alanine transaminase: BW21_3475.
- Indole <=> L-Tryptophan. L-Serine + Indole <=> L-Tryptophan + H2O (R00674, EC 4.2.1.20). Catalysed by tryptophan synthase alpha chain: trpA; tryptophan synthase beta chain: trpB.
- 3-Dehydroshikimate <=> Shikimate. Shikimate + NAD+ <=> 3-Dehydroshikimate + NADH + H+ (R06847, EC 1.1.1.24). Catalysed by quinate/shikimate dehydrogenase (NAD+): BW21_3922.
- Pyridoxal phosphate <=> Pyridoxamine phosphate. Pyridoxamine phosphate + H2O + Oxygen <=> Pyridoxal phosphate + Ammonia + Hydrogen peroxide (R00277, EC 1.4.3.5). Catalysed by pyridoxamine 5'-phosphate oxidase: pdxH.
- Pyridoxamine phosphate <=> Pyridoxamine. ATP + Pyridoxamine <=> ADP + Pyridoxamine phosphate (R02493, EC 2.7.1.35). Catalysed by pyridoxine kinase: BW21_1380.
- D-Gluconic acid <=> D-Glucono-1,5-lactone. D-Glucono-1,5-lactone + H2O <=> D-Gluconic acid (R01519, EC 3.1.1.17). Catalysed by gluconolactonase: BW21_4246.
- D-Glucono-1,5-lactone <=> D-Glucose. D-Glucose + Quinone <=> D-Glucono-1,5-lactone + Hydroquinone (R00305, EC 1.1.5.9). Catalysed by glucose dehydrogenase: BW21_5482.
- D-Gluconic acid <=> 6-Phospho-D-gluconate. ATP + D-Gluconic acid <=> ADP + 6-Phospho-D-gluconate (R01737, EC 2.7.1.12). Catalysed by gluconokinase: BW21_776.
- O-Phospho-L-serine <=> L-Cysteine. O-Phospho-L-serine + Hydrogen sulfide <=> L-Cysteine + Orthophosphate (R07274, EC 2.5.1.47). Catalysed by cysteine synthase: BW21_4867, BW21_5546.
- Thiamine <=> 5-(2-Hydroxyethyl)-4-methylthiazole. Thiamine + Pyridine <=> Heteropyrithiamine + 5-(2-Hydroxyethyl)-4-methylthiazole (R02863, EC 2.5.1.2). Catalysed by thiamine pyridinylase: BW21_5615.
- 3-Hydroxy-5,9,17-trioxo-4,5:9,10-disecoandrosta-1(10),2-dien-4-oate <=> 3-[(3aS,4S,7aS)-7a-Methyl-1,5-dioxo-octahydro-1H-inden-4-yl]propanoate. 3-Hydroxy-5,9,17-trioxo-4,5:9,10-disecoandrosta-1(10),2-dien-4-oate + H2O <=> 3-[(3aS,4S,7aS)-7a-Methyl-1,5-dioxo-octahydro-1H-inden-4-yl]propanoate + (2Z,4Z)-2-Hydroxyhexa-2,4-dienoate (R09883, EC 3.7.1.17). Catalysed by 4,5:9,10-diseco-3-hydroxy-5,9,17-trioxoandrosta-1(10),2-diene-4-oate hydrolase: hsaD (BW21_2676).
- Thymine <=> Thymidine. Thymidine + Orthophosphate <=> Thymine + 2-Deoxy-D-ribose 1-phosphate (R01570, EC 2.4.2.4). Catalysed by thymidine phosphorylase: deoA (BW21_4570).
- dTTP <=> dTMP. dTTP + H2O <=> dTMP + Diphosphate (R11323, EC 3.6.1.-). Catalysed by nucleoside triphosphate pyrophosphatase: maf.
- Thymidine <=> dTMP. dTMP + H2O <=> Thymidine + Orthophosphate (R01569, EC 3.1.3.5). Catalysed by 5'/3'-nucleotidase: surE.
- 7,8-Diaminononanoate <=> 8-Amino-7-(carboxyamino)nonanoate. 7,8-Diaminononanoate + CO2 <=> 8-Amino-7-(carboxyamino)nonanoate (R12933, EC 6.3.3.3). Catalysed by dethiobiotin synthetase: bioD.
- Pimeloyl-CoA <=> 6-Carboxyhex-2-enoyl-CoA. Pimeloyl-CoA + NAD+ <=> 6-Carboxyhex-2-enoyl-CoA + NADH + H+ (R05311, EC 1.3.1.62). Catalysed by pimeloyl-CoA dehydrogenase large subunit: BW21_2747; pimeloyl-CoA dehydrogenase small subunit: BW21_2746, BW21_3463.
- 3-Hydroxypimeloyl-CoA <=> 3-Oxopimeloyl-CoA. 3-Hydroxypimeloyl-CoA + NAD+ <=> 3-Oxopimeloyl-CoA + NADH + H+ (R05305, EC 1.1.1.35). Catalysed by 3-hydroxyacyl-CoA dehydrogenase / enoyl-CoA hydratase / 3-hydroxybutyryl-CoA epimerase: BW21_136; 3-hydroxyacyl-CoA dehydrogenase: BW21_1722, BW21_3288, BW21_3465.
- 3-Oxopimeloyl-CoA <=> Glutaryl-CoA. 3-Oxopimeloyl-CoA + CoA <=> Glutaryl-CoA + Acetyl-CoA (R05586, EC 2.3.1.16). Catalysed by acetyl-CoA acyltransferase: BW21_1724, BW21_3287.
- Biotin <=> Biotinyl-5'-AMP. ATP + Biotin <=> Diphosphate + Biotinyl-5'-AMP (R01074, EC 6.3.4.15). Catalysed by BirA family transcriptional regulator, biotin operon repressor / biotin---[acetyl-CoA-carboxylase] ligase: BW21_3486.
- Biotinyl-5'-AMP <=> Holo-[carboxylase]. Biotinyl-5'-AMP + Apo-[carboxylase] <=> AMP + Holo-[carboxylase] (R05145, EC 6.3.4.15). Catalysed by BirA family transcriptional regulator, biotin operon repressor / biotin---[acetyl-CoA-carboxylase] ligase: BW21_3486.
- (S)-Allantoin <=> (R)(-)-Allantoin (R03925, EC 5.1.99.3). Catalysed by allantoin racemase: BW21_1656, BW21_2688.
- (S)-Ureidoglycolate <=> Urea. (S)-Ureidoglycolate <=> Glyoxylate + Urea (R00776, EC 4.3.2.3). Catalysed by ureidoglycolate lyase: BW21_1660, BW21_760; ureidoglycolate lyase: BW21_4065.
- Urea <=> HCO3-. Urea + 2 H2O <=> HCO3- + 2 Ammonia (R13420, EC 3.5.1.5). Catalysed by urease subunit alpha: ureC (BW21_1040); urease subunit beta: ureB (BW21_1041); urease subunit gamma: ureA (BW21_1042).
- HCO3- <=> CO2. HCO3- + H+ <=> CO2 + H2O (R10092, EC 4.2.1.1). Catalysed by carbonic anhydrase: BW21_2773, BW21_3510, cynT (BW21_755); carbonic anhydrase: BW21_1517.
- Starch <=> alpha-D-Glucose. Starch + H2O <=> D-Glucose + Starch (R01790, EC 3.2.1.3). Catalysed by glucoamylase: ga1.
- 7,8-Dihydrobiopterin <=> Biopterin. 7,8-Dihydrobiopterin + NADP+ <=> Biopterin + NADPH + H+ (R12644, EC 1.5.1.33). Catalysed by pteridine reductase: BW21_4242.
- Tetrahydrobiopterin <=> Biopterin. Tetrahydrobiopterin + 2 NADP+ <=> Biopterin + 2 NADPH + 2 H+ (R01812, EC 1.5.1.33). Catalysed by pteridine reductase: BW21_4242.
- Tetrahydrobiopterin <=> 4a-Hydroxytetrahydrobiopterin. L-Phenylalanine + Tetrahydrobiopterin + Oxygen <=> L-Tyrosine + 4a-Hydroxytetrahydrobiopterin (R07211, EC 1.14.16.1). Catalysed by phenylalanine-4-hydroxylase: phhA.
- 4a-Hydroxytetrahydrobiopterin <=> Dihydrobiopterin. 4a-Hydroxytetrahydrobiopterin <=> Dihydrobiopterin + H2O (R04734, EC 4.2.1.96). Catalysed by 4a-hydroxytetrahydrobiopterin dehydratase: BW21_206.
- Tetrahydrobiopterin <=> 7,8-Dihydrobiopterin. Tetrahydrobiopterin + NADP+ <=> 7,8-Dihydrobiopterin + NADPH + H+ (R11765, EC 1.5.1.3, 1.5.1.33). Catalysed by dihydrofolate reductase: BW21_1293; pteridine reductase: BW21_4242.
- O-Acetyl-L-serine <=> S-Sulfo-L-cysteine. O-Acetyl-L-serine + Thiosulfate <=> S-Sulfo-L-cysteine + Acetate (R03132, EC 2.5.1.144). Catalysed by S-sulfo-L-cysteine synthase (O-acetyl-L-serine-dependent): cysM (BW21_1247).
- Naringenin <=> Naringenin 7-O-beta-D-glucoside. Naringenin 7-O-beta-D-glucoside + H2O <=> Naringenin + beta-D-Glucose (R13081, EC 3.2.1.21). Catalysed by beta-glucosidase: BW21_2946, BW21_3675.
- (S)-4-Hydroxymandelonitrile <=> Dhurrin. Dhurrin + H2O <=> (S)-4-Hydroxymandelonitrile + beta-D-Glucose (R10035, EC 3.2.1.21). Catalysed by beta-glucosidase: BW21_2946, BW21_3675.
- Sphinganine 1-phosphate <=> Ethanolamine phosphate. Sphinganine 1-phosphate <=> Ethanolamine phosphate + Hexadecanal (R02464, EC 4.1.2.27). Catalysed by sphinganine-1-phosphate aldolase: BW21_4504.
- Reduced FMN <=> FMN. Reduced FMN + NADP+ <=> FMN + NADPH + H+ (R05706, EC 1.5.1.38). Catalysed by FMN reductase: BW21_5915.
- Reduced FMN <=> Dimethylbenzimidazole. Reduced FMN + Oxygen <=> Dimethylbenzimidazole + D-Erythrose 4-phosphate + H2O (R09083, EC 1.13.11.79). Catalysed by 5,6-dimethylbenzimidazole synthase: bluB (BW21_964).
- Reduced FMN <=> Prenylated FMNH2. Dimethylallyl phosphate + Reduced FMN <=> Prenylated FMNH2 + Orthophosphate (R11225, EC 2.5.1.129). Catalysed by flavin prenyltransferase: BW21_573.
- 2-Hydroxyhepta-2,4-dienedioate <=> 2,4-Dihydroxyhept-2-enedioate. 2-Hydroxyhepta-2,4-dienedioate + H2O <=> 2,4-Dihydroxyhept-2-enedioate (R06897, EC 4.2.1.-). Catalysed by 2-oxo-hept-3-ene-1,7-dioate hydratase: hpaH (BW21_5187).
- 2-Oxohept-3-enedioate <=> 2,4-Dihydroxyhept-2-enedioate. 2-Oxohept-3-enedioate + H2O <=> 2,4-Dihydroxyhept-2-enedioate (R04132, EC 4.2.1.-). Catalysed by 2-oxo-hept-3-ene-1,7-dioate hydratase: hpaH.
- L-Ribulose 5-phosphate <=> L-Ribulose. ATP + L-Ribulose <=> ADP + L-Ribulose 5-phosphate (R02439, EC 2.7.1.16). Catalysed by ribulokinase: BW21_2138.
- Formaldehyde <=> Formate. Formaldehyde + NAD+ + H2O <=> Formate + NADH + H+ (R00604, EC 1.2.1.46). Catalysed by glutathione-independent formaldehyde dehydrogenase: fdhA (BW21_5056).
- S-(Hydroxymethyl)glutathione <=> S-Formylglutathione. S-(Hydroxymethyl)glutathione + NAD+ <=> S-Formylglutathione + NADH + H+ (R06983, EC 1.1.1.284). Catalysed by S-(hydroxymethyl)glutathione dehydrogenase / alcohol dehydrogenase: BW21_3143.
- S-Formylglutathione <=> Formate. S-Formylglutathione + H2O <=> Formate + Glutathione (R00527, EC 3.1.2.12). Catalysed by S-formylglutathione hydrolase: fghA (BW21_3142).
- D-Galacturonate <=> D-Galactaro-1,5-lactone. D-Galacturonate + NAD+ <=> D-Galactaro-1,5-lactone + NADH + H+ (R10841, EC 1.1.1.203). Catalysed by uronate dehydrogenase: BW21_15.
- Molybdoenzyme molybdenum cofactor <=> Guanylyl molybdenum cofactor. Molybdoenzyme molybdenum cofactor + GTP <=> Guanylyl molybdenum cofactor + Diphosphate (R11581, EC 2.7.7.77). Catalysed by molybdenum cofactor guanylyltransferase: mobA (BW21_1323).
- Molybdoenzyme molybdenum cofactor <=> Cytidylyl molybdenum cofactor. Molybdoenzyme molybdenum cofactor + CTP <=> Cytidylyl molybdenum cofactor + Diphosphate (R11582, EC 2.7.7.76). Catalysed by molybdenum cofactor cytidylyltransferase: BW21_5689.
- Dopamine <=> 3-Methoxytyramine. S-Adenosyl-L-methionine + Dopamine <=> S-Adenosyl-L-homocysteine + 3-Methoxytyramine (R04301, EC 2.1.1.6). Catalysed by catechol O-methyltransferase: BW21_5783.
- Homovanillate <=> 3,4-Dihydroxyphenylacetate. S-Adenosyl-L-methionine + 3,4-Dihydroxyphenylacetate <=> S-Adenosyl-L-homocysteine + Homovanillate (R03304, EC 2.1.1.6). Catalysed by catechol O-methyltransferase: BW21_5783.
- 5-Oxoproline <=> L-Glutamate. ATP + 5-Oxoproline + 2 H2O <=> ADP + Orthophosphate + L-Glutamate (R00251, EC 3.5.2.9). Catalysed by 5-oxoprolinase (ATP-hydrolysing) subunit A: BW21_3635, BW21_4119; 5-oxoprolinase (ATP-hydrolysing) subunit B: BW21_3633; 5-oxoprolinase (ATP-hydrolysing) subunit C: BW21_3634.
- Propanoate <=> Propanoyl-CoA. ATP + Propanoate + CoA <=> AMP + Diphosphate + Propanoyl-CoA (R00925, EC 6.2.1.1). Catalysed by acetyl-CoA synthetase: BW21_2470, acs, BW21_5112.
- Propanoate <=> Propanoyl phosphate. ATP + Propanoate <=> ADP + Propanoyl phosphate (R01353, EC 2.7.2.1). Catalysed by acetate kinase: ackA.
- D-Tagatose 6-phosphate <=> D-Tagatose 1,6-bisphosphate. D-Tagatose 6-phosphate + ATP <=> D-Tagatose 1,6-bisphosphate + ADP (R03236, EC 2.7.1.11). Catalysed by 6-phosphofructokinase 2: BW21_4573.
- D-Tagatose 1,6-bisphosphate <=> D-Glyceraldehyde 3-phosphate. D-Tagatose 1,6-bisphosphate <=> Glycerone phosphate + D-Glyceraldehyde 3-phosphate (R01069, EC 4.1.2.40). Catalysed by D-tagatose-1,6-bisphosphate aldolase subunit GatZ/KbaZ: BW21_3135.
- D-Tagatose 6-phosphate <=> D-Tagatose 1,6-bisphosphate. CTP + D-Tagatose 6-phosphate <=> CDP + D-Tagatose 1,6-bisphosphate (R03237, EC 2.7.1.11). Catalysed by 6-phosphofructokinase 2: BW21_4573.
- D-Tagatose 6-phosphate <=> D-Tagatose 1,6-bisphosphate. UTP + D-Tagatose 6-phosphate <=> UDP + D-Tagatose 1,6-bisphosphate (R03238, EC 2.7.1.11). Catalysed by 6-phosphofructokinase 2: BW21_4573.
- D-Tagatose 6-phosphate <=> D-Tagatose 1,6-bisphosphate. ITP + D-Tagatose 6-phosphate <=> IDP + D-Tagatose 1,6-bisphosphate (R03239, EC 2.7.1.11). Catalysed by 6-phosphofructokinase 2: BW21_4573.
- myo-Inositol 4-phosphate <=> myo-Inositol. myo-Inositol 4-phosphate + H2O <=> myo-Inositol + Orthophosphate (R01186, EC 3.1.3.25). Catalysed by myo-inositol-1(or 4)-monophosphatase: BW21_1533.
- Glycerone <=> Glycerone phosphate. Phosphoenolpyruvate + Glycerone <=> Pyruvate + Glycerone phosphate (R01012, EC 2.7.1.121). Catalysed by phosphoenolpyruvate---glycerone phosphotransferase subunit DhaK: BW21_3989, BW21_6402; phosphoenolpyruvate---glycerone phosphotransferase subunit DhaL: dhaL (BW21_3988), dhaL (BW21_6395), dhaL (BW21_6401).
- N-Carbamoylputrescine <=> Putrescine. N-Carbamoylputrescine + H2O <=> Putrescine + CO2 + Ammonia (R01152, EC 3.5.1.53). Catalysed by N-carbamoylputrescine amidase: aguB (BW21_98).
- 4-Aminobutyraldehyde <=> 4-Aminobutanoate. 4-Aminobutyraldehyde + NADP+ + H2O <=> 4-Aminobutanoate + NADPH + H+ (R01986, EC 1.2.1.3). Catalysed by aldehyde dehydrogenase (NAD+): BW21_1874, BW21_2950.
- 4-Aminobutyraldehyde <=> 4-Aminobutanoate. 4-Aminobutyraldehyde + NAD+ + H2O <=> 4-Aminobutanoate + NADH + H+ (R02549, EC 1.2.1.19, 1.2.1.3). Catalysed by aldehyde dehydrogenase (NAD+): BW21_1874, BW21_2950; aminobutyraldehyde dehydrogenase: BW21_4915.
- Putrescine <=> N-Acetylputrescine. Acetyl-CoA + Putrescine <=> CoA + N-Acetylputrescine (R01154, EC 2.3.1.57). Catalysed by diamine N-acetyltransferase: speG (BW21_110).
- Putrescine <=> 4-Aminobutyraldehyde. Putrescine + Pyruvate <=> 4-Aminobutyraldehyde + L-Alanine (R08714, EC 2.6.1.113). Catalysed by putrescine---pyruvate transaminase: BW21_1447, BW21_3854.
- Carboxyspermidine <=> Spermidine. Carboxyspermidine <=> Spermidine + CO2 (R09081, EC 4.1.1.96). Catalysed by carboxynorspermidine decarboxylase: BW21_5936.
- 5-Hydroxy-N-formylkynurenine <=> 5-Hydroxykynurenine. 5-Hydroxy-N-formylkynurenine + H2O <=> 5-Hydroxykynurenine + Formate (R04911, EC 3.5.1.9). Catalysed by arylformamidase: kynB.
- L-Adrenaline <=> L-Metanephrine. S-Adenosyl-L-methionine + L-Adrenaline <=> S-Adenosyl-L-homocysteine + L-Metanephrine (R02920, EC 2.1.1.6). Catalysed by catechol O-methyltransferase: BW21_5783.
- 3,4-Dihydroxymandelaldehyde <=> 3,4-Dihydroxyphenylethyleneglycol. 3,4-Dihydroxyphenylethyleneglycol + NAD+ <=> 3,4-Dihydroxymandelaldehyde + NADH + H+ (R04880, EC 1.1.1.1). Catalysed by S-(hydroxymethyl)glutathione dehydrogenase / alcohol dehydrogenase: BW21_3143; alcohol dehydrogenase, propanol-preferring: adhA, BW21_4608.
- 3,4-Dihydroxyphenylethyleneglycol <=> 3-Methoxy-4-hydroxyphenylethyleneglycol. S-Adenosyl-L-methionine + 3,4-Dihydroxyphenylethyleneglycol <=> S-Adenosyl-L-homocysteine + 3-Methoxy-4-hydroxyphenylethyleneglycol (R04881, EC 2.1.1.6). Catalysed by catechol O-methyltransferase: BW21_5783.
- 3,4-Dihydroxymandelate <=> 3-Methoxy-4-hydroxymandelate. S-Adenosyl-L-methionine + 3,4-Dihydroxymandelate <=> S-Adenosyl-L-homocysteine + 3-Methoxy-4-hydroxymandelate (R04887, EC 2.1.1.6). Catalysed by catechol O-methyltransferase: BW21_5783.
- L-Noradrenaline <=> L-Normetanephrine. S-Adenosyl-L-methionine + L-Noradrenaline <=> S-Adenosyl-L-homocysteine + L-Normetanephrine (R02534, EC 2.1.1.6). Catalysed by catechol O-methyltransferase: BW21_5783.
- Creatinine <=> N-Methylhydantoin. Creatinine + H2O <=> N-Methylhydantoin + Ammonia (R02922, EC 3.5.4.21). Catalysed by cytosine/creatinine deaminase: BW21_5261.
- L-Glutamate 5-semialdehyde <=> L-Glutamate. L-Glutamate 5-semialdehyde + NAD+ + H2O <=> L-Glutamate + NADH + H+ (R00245, EC 1.2.1.88). Catalysed by RHH-type transcriptional regulator, proline utilization regulon repressor / proline dehydrogenase / delta 1-pyrroline-5-carboxylate dehydrogenase: BW21_245.
- Galactitol <=> D-Tagatose. Galactitol + NAD+ <=> D-Tagatose + NADH + H+ (R02928, EC 1.1.1.16). Catalysed by galactitol 2-dehydrogenase / sorbitol dehydrogenase: BW21_3137.
- sn-Glycerol 3-phosphate <=> Glycerone phosphate. sn-Glycerol 3-phosphate + NAD+ <=> Glycerone phosphate + NADH + H+ (R00842, EC 1.1.1.94). Catalysed by glycerol-3-phosphate dehydrogenase (NAD(P)+): BW21_3436.
- sn-Glycerol 3-phosphate <=> Glycerone phosphate. sn-Glycerol 3-phosphate + NADP+ <=> Glycerone phosphate + NADPH + H+ (R00844, EC 1.1.1.94). Catalysed by glycerol-3-phosphate dehydrogenase (NAD(P)+): BW21_3436.
- sn-Glycerol 3-phosphate <=> Glycerol. ATP + Glycerol <=> ADP + sn-Glycerol 3-phosphate (R00847, EC 2.7.1.30). Catalysed by glycerol kinase: glpK (BW21_3248).
- sn-Glycerol 3-phosphate <=> Glycerone phosphate. sn-Glycerol 3-phosphate + FAD <=> Glycerone phosphate + FADH2 (R00848, EC 1.1.5.3). Catalysed by glycerol-3-phosphate dehydrogenase: BW21_3247, BW21_6136, BW21_6386.
- sn-Glycerol 3-phosphate <=> 1-Acyl-sn-glycerol 3-phosphate. Acyl phosphate + sn-Glycerol 3-phosphate <=> 1-Acyl-sn-glycerol 3-phosphate + Orthophosphate (R12241, EC 2.3.1.275). Catalysed by acyl phosphate:glycerol-3-phosphate acyltransferase: plsY (BW21_3096).
- 1,2-Diacyl-sn-glycerol <=> Phosphatidate. ATP + 1,2-Diacyl-sn-glycerol <=> ADP + Phosphatidate (R02240, EC 2.7.1.107). Catalysed by diacylglycerol kinase (ATP): BW21_2787.
- N-Acetyl-D-glucosamine 6-phosphate <=> D-Glucosamine 6-phosphate. N-Acetyl-D-glucosamine 6-phosphate + H2O <=> D-Glucosamine 6-phosphate + Acetate (R02059, EC 3.5.1.25). Catalysed by N-acetylglucosamine-6-phosphate deacetylase: nagA (BW21_3404).
- 1-Aminocyclopropane-1-carboxylate <=> 2-Oxobutanoate. 1-Aminocyclopropane-1-carboxylate + H2O <=> 2-Oxobutanoate + Ammonia (R00997, EC 3.5.99.7). Catalysed by 1-aminocyclopropane-1-carboxylate deaminase: BW21_5820.
- Globotriaosylceramide <=> Globoside. H2O + Globoside <=> N-Acetyl-D-galactosamine + Globotriaosylceramide (R05963, EC 3.2.1.52). Catalysed by hexosaminidase: chb.
- GM3 <=> GM2. GM2 + H2O <=> GM3 + N-Acetyl-D-galactosamine (R06004, EC 3.2.1.52). Catalysed by hexosaminidase: chb.
- 4-Deoxy-L-threo-hex-4-enopyranuronate <=> 5-Dehydro-4-deoxy-D-glucuronate (R13196, EC 4.2.99.25). Catalysed by unsaturated pyranuronate lyase: BW21_4723.
- Ethanolamine <=> Acetaldehyde. Ethanolamine <=> Acetaldehyde + Ammonia (R00749, EC 4.3.1.7). Catalysed by ethanolamine ammonia-lyase large subunit: BW21_263; ethanolamine ammonia-lyase small subunit: BW21_264.
- CDP-diacylglycerol <=> Phosphatidylglycerophosphate. CDP-diacylglycerol + sn-Glycerol 3-phosphate <=> CMP + Phosphatidylglycerophosphate (R01801, EC 2.7.8.5). Catalysed by CDP-diacylglycerol---glycerol-3-phosphate 3-phosphatidyltransferase: pgsA (BW21_1358).
- Phosphatidylglycerophosphate <=> Phosphatidylglycerol. Phosphatidylglycerophosphate + H2O <=> Phosphatidylglycerol + Orthophosphate (R02029, EC 3.1.3.27). Catalysed by phosphatidylglycerophosphatase A: BW21_743.
- Cardiolipin <=> Phosphatidylglycerol. 2 Phosphatidylglycerol <=> Cardiolipin + Glycerol (R07390, EC 2.7.8.-). Catalysed by cardiolipin synthase A/B: cls (BW21_1594), BW21_3291.
- Cardiolipin <=> Phosphatidylglycerol. Phosphatidylglycerol + Phosphatidylethanolamine <=> Cardiolipin + Ethanolamine (R11062, EC 2.7.8.-). Catalysed by cardiolipin synthase C: BW21_4644.
- D-Glucose 6-phosphate <=> D-Glucose. ATP + D-Glucose <=> ADP + D-Glucose 6-phosphate (R00299, EC 2.7.1.2). Catalysed by glucokinase: glk.
- D-Glucose 6-phosphate <=> D-Fructose 6-phosphate (R00771, EC 5.3.1.9). Catalysed by glucose-6-phosphate isomerase: BW21_1712.
- D-Glucose 6-phosphate <=> 1D-myo-Inositol 3-phosphate (R07324, EC 5.5.1.4). Catalysed by myo-inositol-1-phosphate synthase: BW21_4465.
- D-Ornithine <=> 5-Amino-2-oxopentanoic acid. D-Ornithine + 2-Oxo acid <=> 5-Amino-2-oxopentanoic acid + D-Amino acid (R02459, EC 2.6.1.21). Catalysed by D-alanine transaminase: BW21_3475.
- Lactosylceramide sulfate <=> Gangliotriaosylceramide-II3 sulfate. Gangliotriaosylceramide-II3 sulfate + H2O <=> Lactosylceramide sulfate + N-Acetyl-D-galactosamine (R12963, EC 3.2.1.52). Catalysed by hexosaminidase: chb.
- Glutathione <=> Cys-Gly. Glutathione + H2O <=> Cys-Gly + L-Glutamate (R00494, EC 3.4.19.13). Catalysed by gamma-glutamyltranspeptidase / glutathione hydrolase: BW21_3243, ggt (BW21_3467), ggt (BW21_5770).
- Cys-Gly <=> Glycine + L-Cysteine. Cys-Gly + H2O <=> L-Cysteine + Glycine (R00899, EC 3.4.11.1, 3.4.11.2). Catalysed by leucyl aminopeptidase: BW21_2999; aminopeptidase N: pepN (BW21_1160), BW21_560.
- Glutathione <=> (5-L-Glutamyl)-L-amino acid. Glutathione + L-Amino acid <=> Cys-Gly + (5-L-Glutamyl)-L-amino acid (R01262, EC 2.3.2.2). Catalysed by gamma-glutamyltranspeptidase / glutathione hydrolase: BW21_3243, ggt.
- Glutathione <=> R-S-Glutathione. RX + Glutathione <=> Halide + R-S-Glutathione (R03522, EC 2.5.1.18). Catalysed by glutathione S-transferase: bphK (BW21_1399), gTT2 (BW21_1548), gTT2 (BW21_1646), BW21_2738, BW21_3539, BW21_3628, BW21_4565, BW21_5145, BW21_5873, BW21_5942.
- R-S-Glutathione <=> R-S-Cysteinylglycine. R-S-Glutathione + H2O <=> R-S-Cysteinylglycine + L-Glutamate (R03916, EC 2.3.2.2). Catalysed by gamma-glutamyltranspeptidase / glutathione hydrolase: BW21_3243, ggt.
- R-S-Cysteinylglycine <=> S-Substituted L-cysteine. R-S-Cysteinylglycine + H2O <=> S-Substituted L-cysteine + Glycine (R04951, EC 3.4.11.1, 3.4.11.2). Catalysed by leucyl aminopeptidase: BW21_2999; aminopeptidase N: pepN, BW21_560.
- Glutathione disulfide <=> Glutathione. 2 Glutathione + NADP+ <=> Glutathione disulfide + NADPH + H+ (R00115, EC 1.8.1.7). Catalysed by glutathione reductase (NADPH): gor (BW21_3577).
- Glutathione <=> 5-Oxoproline + Cys-Gly. Glutathione <=> Cys-Gly + 5-Oxoproline (R11861, EC 4.3.2.7). Catalysed by glutathione-specific gamma-glutamylcyclotransferase: BW21_3265.
- Glutathione disulfide <=> Glutathione. Hydrogen peroxide + 2 Glutathione <=> Glutathione disulfide + 2 H2O (R00274, EC 1.11.1.9). Catalysed by glutathione peroxidase: BW21_1593.
- Glutathione disulfide <=> Glutathione. 2 Glutathione + ROOH <=> Glutathione disulfide + H2O + ROH (R12578, EC 1.11.1.27). Catalysed by glutaredoxin/glutathione-dependent peroxiredoxin: BW21_655.
- L-Fuculose 1-phosphate <=> Glycerone phosphate. L-Fuculose 1-phosphate <=> Glycerone phosphate + (S)-Lactaldehyde (R02262, EC 4.1.2.17). Catalysed by L-fuculose-phosphate aldolase: BW21_3019, BW21_6387.
- L-Fucono-1,5-lactone <=> L-Fuconate. L-Fucono-1,5-lactone + H2O <=> L-Fuconate (R10689, EC 3.1.1.120). Catalysed by L-fucono-1,5-lactonase: BW21_5297.
- Nitroalkane <=> Nitrite. Ethylnitronate + Oxygen + Reduced FMN <=> Acetaldehyde + Nitrite + FMN + H2O (R00025, EC 1.13.12.16). Catalysed by nitronate monooxygenase: BW21_1420, BW21_1875, BW21_354, BW21_3552.
- Peptide <=> L-Proline. Peptide + H2O <=> L-Proline + Peptide (R00135, EC 3.4.11.5). Catalysed by proline iminopeptidase: pip (BW21_4050).
- Pyridoxal <=> Pyridoxal phosphate. Pyridoxal phosphate + H2O <=> Pyridoxal + Orthophosphate (R00173, EC 3.1.3.74). Catalysed by sugar-phosphatase / pyridoxal phosphatase: BW21_325.
- (R)-Malate <=> Pyruvate. (R)-Malate + NAD+ <=> Pyruvate + CO2 + NADH + H+ (R00215, EC 1.1.1.83). Catalysed by tartrate dehydrogenase/decarboxylase / D-malate dehydrogenase: BW21_4274.
- 4-Hydroxy-2-oxoglutarate <=> Glyoxylate. 4-Hydroxy-2-oxoglutarate <=> Pyruvate + Glyoxylate (R00470, EC 4.1.3.42). Catalysed by 2-dehydro-3-deoxyphosphogluconate aldolase / (4S)-4-hydroxy-2-oxoglutarate aldolase: eda.
- L-Asparagine <=> L-Aspartate. L-Asparagine + H2O <=> L-Aspartate + Ammonia (R00485, EC 3.5.1.1). Catalysed by L-asparaginase: BW21_1746; L-asparaginase / beta-aspartyl-peptidase: BW21_5796.
- Nitrile <=> Ammonia. Nitrile + 2 H2O <=> Carboxylate + Ammonia (R00540, EC 3.5.5.1). Catalysed by nitrilase: BW21_537.
- L-Asparagine <=> L-Aspartate. ATP + L-Aspartate + L-Glutamine + H2O <=> AMP + Diphosphate + L-Asparagine + L-Glutamate (R00578, EC 6.3.5.4). Catalysed by asparagine synthase (glutamine-hydrolysing): asnB (BW21_1991), asnB (BW21_3254), asnB (BW21_4959), asnB (BW21_5168).
- ITP <=> IDP. ITP + H2O <=> IDP + Orthophosphate (R00719, EC 3.6.1.73). Catalysed by inosine/xanthosine triphosphatase: BW21_1917.
- ITP <=> IMP. ITP + H2O <=> IMP + Diphosphate (R00720, EC 3.6.1.66). Catalysed by XTP/dITP diphosphohydrolase: rdgB.
- ITP <=> IDP. ATP + IDP <=> ADP + ITP (R00722, EC 2.7.4.6). Catalysed by nucleoside-diphosphate kinase: BW21_1816.
- Ethanol <=> Acetaldehyde. Ethanol + NADP+ <=> Acetaldehyde + NADPH + H+ (R00746, EC 1.1.1.2). Catalysed by alcohol dehydrogenase (NADP+): BW21_54.
- Ethanol <=> Acetaldehyde. Ethanol + NAD+ <=> Acetaldehyde + NADH + H+ (R00754, EC 1.1.1.1). Catalysed by S-(hydroxymethyl)glutathione dehydrogenase / alcohol dehydrogenase: BW21_3143; alcohol dehydrogenase, propanol-preferring: adhA, BW21_4608.
- Mannitol <=> D-Fructose. Mannitol + NAD+ <=> D-Fructose + NADH + H+ (R00868, EC 1.1.1.11). Catalysed by D-arabinitol 4-dehydrogenase: BW21_3123.
- D-Sorbitol <=> D-Fructose. D-Sorbitol + NAD+ <=> D-Fructose + NADH + H+ (R00875, EC 1.1.1.-). Catalysed by galactitol 2-dehydrogenase / sorbitol dehydrogenase: BW21_3137.
- D-Ribose <=> D-Ribose 5-phosphate. ATP + D-Ribose <=> ADP + D-Ribose 5-phosphate (R01051, EC 2.7.1.15). Catalysed by ribokinase: rbsK (BW21_2178), BW21_4461, rbsK (BW21_5358).
- ADP-ribose <=> D-Ribose 5-phosphate. ADP-ribose + H2O <=> AMP + D-Ribose 5-phosphate (R01054, EC 3.6.1.13, 3.6.1.-). Catalysed by ADP-ribose diphosphatase: BW21_2749.
- Butanal <=> Butanoyl-CoA. Butanal + CoA + NAD+ <=> Butanoyl-CoA + NADH + H+ (R01172, EC 1.2.1.10). Catalysed by acetaldehyde dehydrogenase: BW21_2672, BW21_4721.
- O-Acetyl-L-homoserine <=> L-Homocysteine. O-Acetyl-L-homoserine + Hydrogen sulfide <=> L-Homocysteine + Acetate (R01287, EC 2.5.1.49). Catalysed by O-acetylhomoserine (thiol)-lyase: BW21_4064.
- Acyl-[acyl-carrier protein] <=> trans-2,3-Dehydroacyl-[acyl-carrier protein]. Acyl-[acyl-carrier protein] + NADP+ <=> trans-2,3-Dehydroacyl-[acyl-carrier protein] + NADPH + H+ (R01404, EC 1.3.1.10). Catalysed by enoyl-[acyl-carrier protein] reductase I: BW21_1559, BW21_5221.
- 5-Methylcytosine <=> Thymine. 5-Methylcytosine + H2O <=> Thymine + Ammonia (R01411, EC 3.5.4.1). Catalysed by cytosine/creatinine deaminase: BW21_5261.
- D-Xylose <=> D-Xylonolactone. D-Xylose + NAD+ <=> D-Xylonolactone + NADH + H+ (R01429, EC 1.1.1.175). Catalysed by D-xylose 1-dehydrogenase: BW21_739.
- D-Xylose <=> D-Xylulose (R01432, EC 5.3.1.5). Catalysed by xylose isomerase: xylA.
- Cob(I)alamin <=> Cobamide coenzyme. ATP + Cob(I)alamin <=> Triphosphate + Cobamide coenzyme (R01492, EC 2.5.1.17). Catalysed by cob(I)alamin adenosyltransferase: BW21_862; cob(I)alamin adenosyltransferase: cobO.
- Deoxycytidine <=> dCMP. dCMP + H2O <=> Deoxycytidine + Orthophosphate (R01664, EC 3.1.3.5). Catalysed by 5'/3'-nucleotidase: surE.
- Pyridoxal <=> Pyridoxamine. Pyridoxamine + H2O + Oxygen <=> Pyridoxal + Ammonia + Hydrogen peroxide (R01710, EC 1.4.3.5). Catalysed by pyridoxamine 5'-phosphate oxidase: pdxH.
- Pyridoxal <=> Pyridoxine. Pyridoxine + Oxygen <=> Pyridoxal + Hydrogen peroxide (R01711, EC 1.4.3.5). Catalysed by pyridoxamine 5'-phosphate oxidase: pdxH.
- (R)-S-Lactoylglutathione <=> (R)-Lactate. (R)-S-Lactoylglutathione + H2O <=> Glutathione + (R)-Lactate (R01736, EC 3.1.2.6). Catalysed by hydroxyacylglutathione hydrolase: gloB (BW21_2503), BW21_362.
- 2-Keto-D-gluconic acid <=> D-Gluconic acid. D-Gluconic acid + NADP+ <=> 2-Keto-D-gluconic acid + NADPH + H+ (R01739, EC 1.1.1.215). Catalysed by glyoxylate/hydroxypyruvate/2-ketogluconate reductase: BW21_1318, ghrB.
- O-Acetyl-L-homoserine <=> L-Homoserine. Acetyl-CoA + L-Homoserine <=> CoA + O-Acetyl-L-homoserine (R01776, EC 2.3.1.31). Catalysed by homoserine O-acetyltransferase/O-succinyltransferase: metX.
- Quinate <=> 3-Dehydroquinate. Quinate + NAD+ <=> 3-Dehydroquinate + NADH + H+ (R01872, EC 1.1.1.24). Catalysed by quinate/shikimate dehydrogenase (NAD+): BW21_3922.
- D-Glucosamine <=> D-Glucosamine 6-phosphate. ATP + D-Glucosamine <=> ADP + D-Glucosamine 6-phosphate (R01961, EC 2.7.1.8). Catalysed by glucosamine kinase: BW21_324.
- O-Acetyl-L-homoserine <=> L-Homocysteine. O-Acetyl-L-homoserine + Thiosulfate + Thioredoxin + H+ <=> L-Homocysteine + Sulfite + Thioredoxin disulfide + Acetate (R02026). Catalysed by O-acetylhomoserine (thiol)-lyase: BW21_4064.
- Imidazole-4-acetaldehyde <=> Imidazole-4-acetate. Imidazole-4-acetaldehyde + NAD+ + H2O <=> Imidazole-4-acetate + NADH + H+ (R04065, EC 1.2.1.3). Catalysed by aldehyde dehydrogenase (NAD+): BW21_1874, BW21_2950.
- Nicotinamide-beta-riboside <=> Nicotinamide D-ribonucleotide. Nicotinamide D-ribonucleotide + H2O <=> Nicotinamide-beta-riboside + Orthophosphate (R02323, EC 3.1.3.5). Catalysed by 5'/3'-nucleotidase: surE.
